One subsystem of AGORA2 Stenotrophomonas maltophilia D457, a genome-scale metabolic model of Stenotrophomonas maltophilia D457, version 2.01: 4 reactions and 5 genes.

- H2O + selenomethionine <=> 2-Oxobutanoate + Methaneselenol + Ammonium in the cytosol. Cystathionine Gamma-Lyase (EC 4.4.1.1), encoded by 1163399.5.541.peg.
- H2O + Se-Adenosylselenohomocysteine => Adenosine + Selenohomocysteine in the cytosol. Se-Adenosylselenohomocysteine Hydrolase (EC 3.3.1.1), encoded by g.25005.CDS.878 or g.25005.CDS.2843.
- Selenohomocysteine + L-serine => H2O + Selenocystathionine in the cytosol. Selanocystathionine Beta-Synthase (EC 4.2.1.22), encoded by g.25005.CDS.22.
- ATP + H2O + Selenide => AMP + phosphate + Selenophosphate in the cytosol. Selenophosphate Synthase (EC 2.7.9.3), encoded by g.25005.CDS.3769.

Subsystem: Selenoamino acid metabolism